Path2Models BMID000000141582: Stilbenoid, diarylheptanoid and gingerol biosynthesis
Organism: Polaromonas naphthalenivorans (strain CJ2)
1 reaction and 1 gene.
The model assigns no subsystems; reactions are grouped by the KEGG pathway of their KEGG reaction, so a group may be only a fragment of its pathway. Arrows are two-way because the pipeline did not curate directions.

reaction | equation | compartment | EC | gene rule | PMID
MNXR59619_i: R04257 | piceatannol ⇌ trans-resveratrol | intracellular | 1.14.-.- | Pnap_4029 | -